A KEGG organism pathway
Organism: Streptococcus equi subsp. equi 4047 (Prokaryotes > Bacteria > Bacilli > Streptococcus)
Projected from a reference pathway through KEGG orthologs, so not all of it need apply to this organism.

## Genes
- SEQ_0705: putative lipoprotein [K13730]
- SEQ_1649: putative collagen-binding collagen-like surface-anchored protein FneF [K13734]
- fneB (SEQ_1999): fibronectin-binding protein FneB [K13734]

The pathway described above: Bacterial invasion of epithelial cells - Streptococcus equi subsp. equi 4047
KEGG pathway seu05100
Class: Human Diseases > Infectious disease: bacterial
